Pyrimidine synthesis in Haemophilus influenzae 86 028NP
Subsystem of AGORA2 Haemophilus influenzae 86 028NP, a genome-scale metabolic model of Haemophilus influenzae 86 028NP, version 2.01. It holds 20 reactions and 13 genes.
Reactions are grouped by the subsystem they have in other AGORA2 strains.

1. CTP Synthase (Glutamine), EC 6.3.4.2
   ATP + L-glutamine + Water + UTP → ADP + CTP + L-glutamate + 2 proton + hydrogenphosphate  (cytoplasm)
   Genes: 281310.6.1144_19.peg

2. dihydoorotic acid dehydrogenase (quinone8), EC 1.3.5.2
   (S)-dihydroorotate + Ubiquinone-8 → Orotate + Ubiquinol-8  (cytoplasm)
   Genes: 281310.6.1616_7.peg

3. Orotidine-5-phosphate pyrophosphate phosphoribosyltransferase, EC 2.4.2.10
   Orotate + 5-Phospho-alpha-D-ribose 1-diphosphate → Orotidine 5-phosphate + Diphosphate  (cytoplasm)
   Genes: 281310.6.346_13.peg

4. Orotidine-5-Phosphate Decarboxylase, EC 4.1.1.23
   proton + Orotidine 5-phosphate → Carbon dioxide + UMP  (cytoplasm)
   Genes: 281310.6.1789_14.peg

5. dihydroorotic acid (menaquinone-8), EC 1.3.5.2
   (S)-dihydroorotate + Menaquinone 8 → Menaquinol 8 + Orotate  (cytoplasm)
   Genes: 281310.6.1616_7.peg

6. Uridine Kinase (ATP:Uridine), EC 2.7.1.213, 2.7.1.48
   ATP + Uridine → ADP + proton + UMP  (cytoplasm)
   Genes: NTHI_RS01065

7. cytidine kinase (dCTP:Cytidine), EC 2.7.1.48
   Cytidine + dCTP → CMP + dCDP + proton  (cytoplasm)
   Genes: NTHI_RS01065

8. cytidine kinase (dUTP:Cytidine), EC 2.7.1.48
   Cytidine + dUTP → CMP + dUDP + proton  (cytoplasm)
   Genes: NTHI_RS01065

9. cytidine kinase (dATP:Cytidine), EC 2.7.1.48
   Cytidine + dATP → CMP + dADP + proton  (cytoplasm)
   Genes: NTHI_RS01065

10. cytidine kinase (dGTP:Cytidine), EC 2.7.1.48
   Cytidine + dGTP → CMP + dGDP + proton  (cytoplasm)
   Genes: NTHI_RS01065

11. cytidine kinase (dTTP:Cytidine), EC 2.7.1.48
   Cytidine + dTTP → CMP + dTDP + proton  (cytoplasm)
   Genes: NTHI_RS01065

12. uridine kinase (GTP:Uridine), EC 2.7.1.48
   GTP + Uridine → GDP + proton + UMP  (cytoplasm)
   Genes: NTHI_RS01065

13. uridine kinase (ITP:Uridine), EC 2.7.1.48
   ITP(3-) + Uridine → proton + IDP(3-) + UMP  (cytoplasm)
   Genes: NTHI_RS01065

14. uridine kinase (UTP:Uridine), EC 2.7.1.48
   Uridine + UTP → proton + UDP + UMP  (cytoplasm)
   Genes: NTHI_RS01065

15. uridine kinase (dCTP:Uridine), EC 2.7.1.48
   dCTP + Uridine → dCDP + proton + UMP  (cytoplasm)
   Genes: NTHI_RS01065

16. uridine kinase (dUTP:Uridine), EC 2.7.1.48
   dUTP + Uridine → dUDP + proton + UMP  (cytoplasm)
   Genes: NTHI_RS01065

17. uridine kinase (dATP:Uridine), EC 2.7.1.48
   dATP + Uridine → dADP + proton + UMP  (cytoplasm)
   Genes: NTHI_RS01065

18. uridine kinase (dGTP:Uridine), EC 2.7.1.48
   dGTP + Uridine → dGDP + proton + UMP  (cytoplasm)
   Genes: NTHI_RS01065

19. uridine kinase (dTTP:Uridine), EC 2.7.1.48
   dTTP + Uridine → dTDP + proton + UMP  (cytoplasm)
   Genes: NTHI_RS01065

20. yUMP synthetase, EC 4.2.1.70
   alpha-D-Ribose 5-phosphate + uracil ⇌ Water + Pseudouridine 5-phosphate  (cytoplasm)
   Genes: (NTHI_RS06585 and unknown gene) or (NTHI_RS04215 and NTHI_RS08875 and (NTHI_RS00215 or NTHI_RS01285) and NTHI_RS06475 and NTHI_RS02540 and NTHI_RS03925)

Genes: 281310.6.1144_19.peg, 281310.6.1616_7.peg, 281310.6.1789_14.peg, 281310.6.346_13.peg, NTHI_RS01065, NTHI_RS06585, NTHI_RS04215, NTHI_RS08875, NTHI_RS00215, NTHI_RS01285, NTHI_RS06475, NTHI_RS02540, NTHI_RS03925